iJO1366 (dn8-bit/Muacc): Threonine and Lysine Metabolism
Organism: Escherichia coli str. K-12 substr. MG1655
19 reactions and 20 genes.

1. succinyl-diaminopimelate desuccinylase (SDPDS), EC 3.5.1.18
   H2O + N-Succinyl-LL-2,6-diaminoheptanedioate => LL-2,6-Diaminoheptanedioate + Succinate  (cytoplasm)
   Genes: dapE [b2472]

2. diaminopimelate epimerase (DAPE), EC 5.1.1.7
   LL-2,6-Diaminoheptanedioate <=> meso-2,6-Diaminoheptanedioate  (cytoplasm)
   Genes: dapF [b3809]

3. diaminopimelate decarboxylase (DAPDC), EC 4.1.1.20
   H+ + meso-2,6-Diaminoheptanedioate => L-Lysine + CO2  (cytoplasm)
   Genes: lysA [b2838]

4. lysine decarboxylase (LYSDC), EC 4.1.1.18
   L-Lysine + H+ => 1,5-Diaminopentane + CO2  (cytoplasm)
   Genes: ldcC [b0186] or cadA [b4131]

5. L-allo-threonine dehydrogenase (ATHRDHr), EC 1.1.1.381
   NADP+ + L-Allo-threonine <=> H+ + NADPH + L-2-Amino-3-oxobutanoate  (cytoplasm)
   Genes: ydfG [b1539]

6. L-2-amino-3-oxobutanoate decarboxylation (spontaneous) (AOBUTDs), EC 1.1.1.381
   H+ + L-2-Amino-3-oxobutanoate => Aminoacetone + CO2  (cytoplasm)
   Genes: none (spontaneous)

7. aminopropanol dehydrogenase reversible (APPLDHr), EC 1.1.1.75
   Aminoacetone + H+ + NADH <=> NAD+ + 1-Aminopropan-2-ol  (cytoplasm)
   Genes: gldA [b3945]

8. succinyldiaminopimelate transaminase (SDPTA), EC 2.6.1.17
   2-Oxoglutarate + N-Succinyl-LL-2,6-diaminoheptanedioate <=> N-Succinyl-2-L-amino-6-oxoheptanedioate + L-Glutamate  (cytoplasm)
   Genes: argD [b3359]

9. phospho-L-threonine phosphatase (periplasmic) (PTHRpp), EC 3.1.3
   H2O + L-Threonine O-3-phosphate => L-Threonine + Phosphate  (periplasm)
   Genes: aphA [b4055]

10. L-allo-Threonine Aldolase (THRA2i), EC 4.1.2.5
   L-Allo-threonine => Acetaldehyde + Glycine  (cytoplasm)
   Genes: glyA [b2551] or ltaE [b0870]

11. homoserine dehydrogenase (NADPH) (HSDy), EC 1.1.1.3
   L-Homoserine + NADP+ <=> L-Aspartate 4-semialdehyde + H+ + NADPH  (cytoplasm)
   Genes: metL [b3940] or thrA [b0002]

12. aspartate-semialdehyde dehydrogenase (ASAD), EC 1.2.1.11
   L-Aspartate 4-semialdehyde + NADP+ + Phosphate <=> 4-Phospho-L-aspartate + H+ + NADPH  (cytoplasm)
   Genes: asd [b3433]

13. aspartate kinase (ASPK), EC 2.7.2.4
   ATP + L-Aspartate <=> 4-Phospho-L-aspartate + ADP  (cytoplasm)
   Genes: (thrA [b0002] or metL [b3940]) or lysC [b4024]

14. dihydrodipicolinate synthase (DHDPS), EC 4.2.1.52
   L-Aspartate 4-semialdehyde + Pyruvate => H+ + 2,3-Dihydrodipicolinate + 2 H2O  (cytoplasm)
   Genes: dapA [b2478]

15. dihydrodipicolinate reductase (NADPH) (DHDPRy), EC 1.3.1.26
   H+ + 2,3-Dihydrodipicolinate + NADPH => NADP+ + 2,3,4,5-Tetrahydrodipicolinate  (cytoplasm)
   Genes: dapB [b0031]

16. tetrahydrodipicolinate succinylase (THDPS), EC 2.3.1.117
   2,3,4,5-Tetrahydrodipicolinate + H2O + Succinyl-CoA => N-Succinyl-2-L-amino-6-oxoheptanedioate + CoA  (cytoplasm)
   Genes: dapD [b0166]

17. homoserine kinase (HSK), EC 2.7.1.39
   L-Homoserine + ATP => H+ + O-Phospho-L-homoserine + ADP  (cytoplasm)
   Genes: thrB [b0003]

18. threonine synthase (THRS), EC 4.2.3.1
   H2O + O-Phospho-L-homoserine => L-Threonine + Phosphate  (cytoplasm)
   Genes: thrC [b0004]

19. Threonine aldolase (THRAi), EC 4.1.2.5
   L-Threonine => Acetaldehyde + Glycine  (cytoplasm)
   Genes: glyA [b2551] or ltaE [b0870]

Genes: dapD, dapE, glyA, ltaE, thrC, ydfG, dapF, argD, ldcC, cadA, aphA, asd, metL, thrA, dapA, lysC, lysA, gldA, thrB, dapB